A KEGG organism pathway
Organism: Novosphingobium sp. Gsoil 351 (Prokaryotes > Bacteria > Alphaproteobacteria > Novosphingobium)
Genes are placed on KEGG's reference pathway by orthology. The organism may not use every step.
Only part of this genome's gene assignments is listed here.

Reactions
- UDP-glucose <=> UDP-glucuronate. UDP-glucose + H2O + 2 NAD+ <=> UDP-glucuronate + 2 NADH + 2 H+ (R00286, EC 1.1.1.22). Catalysed by UDPglucose 6-dehydrogenase: GKE62_12100.
- D-Glucose 1-phosphate => UDP-glucose. UTP + D-Glucose 1-phosphate <=> Diphosphate + UDP-glucose (R00289, EC 2.7.7.9). Catalysed by UTP--glucose-1-phosphate uridylyltransferase: galU (GKE62_11405).
- D-Xylonate <=> 2-Dehydro-3-deoxy-D-xylonate. D-Xylonate <=> 2-Dehydro-3-deoxy-D-xylonate + H2O (R02429, EC 4.2.1.82). Catalysed by xylonate dehydratase: GKE62_05935.
- D-Ribulose 5-phosphate <=> D-Xylulose 5-phosphate (R01529, EC 5.1.3.1). Catalysed by ribulose-phosphate 3-epimerase: GKE62_14240.

Name of this pathway: Pentose and glucuronate interconversions - Novosphingobium sp. Gsoil 351
KEGG pathway nog00040
Class: Metabolism > Carbohydrate metabolism
